EMBL GEMs Lactobacillus rogosae ATCC 27753: Transport, Outer Membrane
Organism: Lactobacillus rogosae ATCC 27753
7 reactions and 2 genes.
The model file names no subsystems; reactions are grouped by the subsystem or pathway that their identifiers have in BiGG, VMH, KEGG or MetaCyc, so a group may be only a fragment of its pathway.

- Chromate [extracellular space] ⇌ Chromate [periplasm]. Cromate transport via diffusion (extracellular to periplasm), encoded by WP_055174402.1.
- Fe-enterobactin [extracellular space] + H+ [periplasm] → H+ [cytosol] + Fe-enterobactin [periplasm]. Fe-enterobactin transport via ton system (extracellular), no gene assigned.
- Guanine [extracellular space] ⇌ Guanine [periplasm]. Guanine transport via diffusion (extracellular to periplasm), encoded by WP_055174402.1.
- 4-Hydroxyphenylacetate [extracellular space] ⇌ 4-Hydroxyphenylacetate [periplasm]. 4-hydroxyphenylacetate transport via diffusion (extracellular to periplasm), encoded by WP_090140703.1.
- H+ [periplasm] + Salmochelin-S4-Fe-III [extracellular space] → H+ [cytosol] + Salmochelin-S4-Fe-III [periplasm]. Salmochelin S4 Fe III transport via ton system extracellular, no gene assigned.
- Toluene [extracellular space] ⇌ Toluene [periplasm]. Toluene  outer membrane porin transport, encoded by WP_055174402.1.
- Tetradecenoate (n-C14:1) [extracellular space] → Tetradecenoate (n-C14:1) [periplasm]. Tetradecenoate transport via facilitated irreversible diffusion (extracellular to periplasm), no gene assigned.